One subsystem of Lactobacillus backii strain TMW 1.1992 (Tjmoutinho/Lactobacillus), a genome-scale metabolic model of Loigolactobacillus backii: 11 reactions and 11 genes.
The model file names no subsystems; reactions are grouped by the subsystem or pathway that their identifiers have in BiGG, VMH, KEGG or MetaCyc, so a group may be only a fragment of its pathway.

reaction | equation | compartment | EC | gene rule | PMID
N-Acetyl-D-glucosamine-6-phosphate amidohydrolase | H2O + N-Acetyl-D-glucosamine 6-phosphate ⇌ Acetate + D-Glucosamine phosphate | cytosol | 3.5.1.25 | 375175_._22_._peg_._268 | -
D-glucosamine-6-phosphate aminohydrolase (ketol isomerizing) | H2O + D-Glucosamine phosphate → NH3 + D-fructose-6-phosphate | cytosol | 3.5.99.6 | 375175_._22_._peg_._89 | -
D-Glucosamine 1-phosphate 1,6-phosphomutase | D-Glucosamine1-phosphate ⇌ D-Glucosamine phosphate | cytosol | 5.4.2.10 | 375175_._22_._peg_._489 or 375175_._22_._peg_._529 | -
N-Acetyl-D-glucosamine 6-phosphate 2-epimerase | N-Acetyl-D-glucosamine 6-phosphate ⇌ N-Acetylmannosamine 6-phosphate | cytosol | 5.1.3.9 | 375175_._22_._peg_._1993 | -
UDP-N-acetylmuramate:NADP+ oxidoreductase | NADP + UDP-MurNAc ⇌ NADPH + H+ + UDP-N-acetylglucosamine enolpyruvate | cytosol | 1.1.1.158, 1.3.1.98 | 375175_._22_._peg_._520 | -
Phosphoenolpyruvate:UDP-N-acetyl-D-glucosamine 1-carboxyvinyl-transferase | UDP-N-acetylglucosamine + Phosphoenolpyruvate ⇌ Phosphate + UDP-N-acetylglucosamine enolpyruvate | cytosol | 2.5.1.7 | 375175_._22_._peg_._1691 or 375175_._22_._peg_._608 | -
Acetyl-CoA:D-glucosamine-1-phosphate N-acetyltransferase | Acetyl-CoA + D-Glucosamine1-phosphate → CoA + H+ + N-Acetyl-D-glucosamine1-phosphate | cytosol | 2.3.1.157 | 375175_._22_._peg_._1702 and 375175_._22_._peg_._1702 | -
UTP:N-acetyl-alpha-D-glucosamine-1-phosphate uridylyltransferase | UTP + N-Acetyl-D-glucosamine1-phosphate ⇌ PPi + UDP-N-acetylglucosamine | cytosol | 2.7.7.23 | 375175_._22_._peg_._1702 and 375175_._22_._peg_._1702 | -
UDP-N-acetyl-D-glucosamine 4-epimerase | UDP-N-acetylglucosamine ⇌ UDP-N-acetyl-D-galactosamine | cytosol | 5.1.3.2, 5.1.3.7 | 375175_._22_._peg_._1797 | -
UDP-N-acetyl-D-glucosamine 2-epimerase | UDP-N-acetylglucosamine → UDP-N-acetyl-D-mannosamine | cytosol | 5.1.3.14 | - | -
ATP:D-galacturonate 1-phosphotransferase | ATP + D-Galacturonate ⇌ ADP + H+ + D-Galacturonate 1-phosphate | cytosol | 2.7.1.44 | 375175_._22_._peg_._1226 | -

Genes: 375175_._22_._peg_._1797, 375175_._22_._peg_._268, 375175_._22_._peg_._89, 375175_._22_._peg_._1993, 375175_._22_._peg_._520, 375175_._22_._peg_._1691, 375175_._22_._peg_._608, 375175_._22_._peg_._1702, 375175_._22_._peg_._1226, 375175_._22_._peg_._489, 375175_._22_._peg_._529

Subsystem: Amino sugar and nucleotide sugar metabolism